# Other glycan degradation - Streptococcus salivarius JIM8777
KEGG pathway stj00511
Organism: Streptococcus salivarius JIM8777 (Prokaryotes > Bacteria > Bacilli > Streptococcus)
Genes are placed on KEGG's reference pathway by orthology. The organism may not use every step.
Only part of this genome's gene assignments is listed here.
Class: Metabolism > Glycan biosynthesis and metabolism

## Genes
* lacZ (SALIVA_1399): beta-galactosidase (Lactase) [K01190; EC 3.2.1.23]
